C_acetobutylicum (DriesClose/Validation-PaRMMoSaHN): L-lysine degradation I
Organism: an organism or community that the file does not name
8 reactions and 6 genes.

- H+ + L-Lysine -> CO2 + Cadaverine in the cytosol. L-lysine carboxy-lyase (cadaverine-forming) (EC 4.1.1.18), encoded by BCPNCO_11945.
- 2 H+ + NADH + beta-Alanine <-> H2O + NAD + 3-Aminopropanal in the cytosol. 3-aminopropanal:NAD+ oxidoreductase (EC 1.2.1.3, 1.1.1.70), encoded by BCPNCO_18690.
- 2-Oxoglutarate + Putrescine -> L-Glutamate + 4-Aminobutanal in the cytosol. putrescine:2-oxoglutarate aminotransferase (EC 2.6.1.82), encoded by BCPNCO_02075 or BCPNCO_07445 or BCPNCO_12225.
- 2-Oxoglutarate + 5-Aminopentanoate <-> L-Glutamate + 5-Oxopentanoate in the cytosol. 5-Aminopentanoate:2-oxoglutarate aminotransferase (EC 2.6.1.48), encoded by BCPNCO_02075 or BCPNCO_07120 or BCPNCO_07445 or BCPNCO_12225.
- H2O + NAD + 5-Oxopentanoate <-> 2 H+ + NADH + Glutarate in the cytosol. glutarate-semialdehyde:NAD+ oxidoreductase (EC 1.2.1.20), encoded by BCPNCO_18690.
- H2O + NAD + 4-Aminobutanal -> 2 H+ + NADH + GABA in the cytosol. 4-aminobutanal:NAD+ 1-oxidoreductase (EC 1.2.1.3, 1.1.1.70), encoded by BCPNCO_18690.
- 4-Aminobutanal <-> H2O + 1-Pyrroline in the cytosol. rxn05118 (EC 2.6.1.82), encoded by BCPNCO_02075 or BCPNCO_07445 or BCPNCO_12225.
- 2 H2O + NAD + 1-Pyrroline -> 2 H+ + NADH + GABA in the cytosol. 1-pyrroline dehydrogenase (EC 1.2.1.19, 1.5.1.35), encoded by BCPNCO_18690.